One subsystem of Lactobacillus sp. WDC04 (Tjmoutinho/Lactobacillus), a genome-scale metabolic model of Paucilactobacillus wasatchensis: 9 reactions and 10 genes.
The model file names no subsystems; reactions are grouped by the subsystem or pathway that their identifiers have in BiGG, VMH, KEGG or MetaCyc, so a group may be only a fragment of its pathway.

reaction | equation | compartment | EC | gene rule | PMID
Nicotinamide amidohydrolase | H2O + Nicotinamide => NH3 + Niacin | cytosol | 3.5.1.19, 3.5.1.4 | 1335616_._4_._peg_._1081 | -
Nicotinate D-ribonucleotide:diphosphate phosphoribosyltransferase | PPi + Nicotinate ribonucleotide <=> PRPP + Niacin | cytosol | 2.4.2.11 | 1335616_._4_._peg_._600 | -
Nicotinate-nucleotide:pyrophosphate phosphoribosyltransferase (carboxylating) | H+ + PRPP + Quinolinate => CO2 + PPi + Nicotinate ribonucleotide | cytosol | 2.4.2.19 | 1335616_._4_._peg_._846 | -
ATP:nicotinamide-nucleotide adenylyltransferase | ATP + Nicotinate ribonucleotide <=> PPi + Deamido-NAD | cytosol | 2.7.7.1, 2.7.7.18 | 1335616_._4_._peg_._289 or 1335616_._4_._peg_._289 | -
deamido-NAD+:ammonia ligase (AMP-forming) | ATP + NH3 + Deamido-NAD => NAD + PPi + AMP + 2 H+ | cytosol | 6.3.1.5, 6.3.5.1 | 1335616_._4_._peg_._601 | -
NADPH:NAD+ oxidoreductase (B-specific) | NAD + NADPH <=> NADH + NADP | cytosol | 1.6.1.1, 1.6.1.2, 1.6.1.3 | (1335616_._4_._peg_._1763 or 1335616_._4_._peg_._1764) or 1335616_._4_._peg_._1762 | -
ATP:N-ribosylnicotinamide 5'-phosphotransferase | ATP + N-Ribosylnicotinamide <=> ADP + H+ + Nicotinamide ribonucleotide | cytosol | 2.7.1.22 | 1335616_._4_._peg_._1734 | -
ATP:nicotinamide-nucleotide adenylyltransferase | ATP + Nicotinamide ribonucleotide <=> NAD + PPi | cytosol | 2.7.7.1, 2.7.7.18 | 1335616_._4_._peg_._289 | -
ATP:NAD+ 2'-phosphotransferase | ATP + NAD <=> NADP + ADP + H+ | cytosol | 2.7.1.23 | 1335616_._4_._peg_._1652 | -

Subsystem: Nicotinate and nicotinamide metabolism